Beta-alanine metabolism in Helicobacter pylori Hp M4
Subsystem of AGORA2 Helicobacter pylori Hp M4, a genome-scale metabolic model of Helicobacter pylori Hp M4, version 2.01. It holds 3 reactions and 4 genes.
Reactions are grouped by the subsystem they have in other AGORA2 strains.

1. Aminobutyraldehyde Dehydrogenase, EC 1.2.1.-, 1.2.1.19, 1.2.1.3
   4-Aminobutanal + H2O + NAD+ -> 4-Aminobutanoate + 2 H+ + NADH  (cytoplasm)
   Genes: DV52_RS06895 or WP_000860875.1
   Rhea 19108; KEGG R02549; MetaNetX MNXR95191

2. Aspartate 1-Decarboxylase, EC 4.1.1.11, 4.1.1.15
   L-aspartate + H+ -> beta-alanine + CO2  (cytoplasm)
   Genes: 992120.3.233.peg
   Rhea 19500; KEGG R00489; MetaNetX MNXR96077

3. beta-Alanyl-N(pai)-methyl-L-histidine hydrolase
   Anserine + H2O <-> 3-Methylhistidine + beta-alanine  (cytoplasm)
   Genes: DV52_RS02905